Nitrogen cycle - Candidatus Nitrotoga sp. AM1P
KEGG pathway nim01310
Organism: Candidatus Nitrotoga sp. AM1P (Prokaryotes > Bacteria > Betaproteobacteria > Nitrotoga)
Projected from a reference pathway through KEGG orthologs, so not all of it need apply to this organism.
Class: Pathway map

This map is essentially the same as map00910 Nitrogen metabolism, but an emphasis here is how chemical compounds are transformed as a biogeochemical cycle and how different microorganisms are involved in specific transformation processes represented by KEGG module M numbers. They include: nitrogen fixation of converting atmospheric nitrogen to ammonia by diazotrophs, such as Rhizobium and Klebsiella, nitrification or oxidation of ammonia to nitrite and nitrate by denitrifying bacteria, such as Nitrosospira, denitrification or reduction of nitrate ultimately to molecular nitrogen by denitrifying bacteria, such as Pseudomonas, dissimilatory nitrate reduction from nitrate to ammonia by many bacteria including Enterobacteria, and annamox or anaerobic ammonium oxidation for conversion of nitrite and ammonium ion directly to molecular nitrogen by certain Planctomycetota. In the nitrogen cycle, eukaryotes are involved only in the energy-consuming assimilatory nitrate reduction. More details of organism groups responsible for each transformation step can be viewed from Taxonomy mapping.

Assimilatory nitrate reduction, nitrate => ammonia (module M00531, partly present)
(1) Nitrate => Nitrite. Nitrite + Acceptor + H2O <=> Nitrate + Reduced acceptor (R00798, EC 1.7.99.-). Catalysed by nitrate reductase / nitrite oxidoreductase, alpha subunit: nxrA_1 (W01_12950), nxrA_2 (W01_14030), nxrA_3 (W01_16870); nitrate reductase / nitrite oxidoreductase, beta subunit: nxrB_1 (W01_12940), nxrB_2 (W01_14020), nxrB_3 (W01_16860).
(2) Nitrite => Ammonia. Ammonia + 3 NAD+ + 2 H2O <=> Nitrite + 3 NADH + 3 H+ (R00787, EC 1.7.1.4). Catalysed by nitrite reductase [NAD(P)H] small subunit: nirD (W01_03830); nitrite reductase [NAD(P)H] large subunit: nirB (W01_03820). Alternatively: Ammonia + 3 NADP+ + 2 H2O <=> Nitrite + 3 NADPH + 3 H+ (R00789, EC 1.7.1.4). Catalysed by nitrite reductase [NAD(P)H] small subunit: nirD; nitrite reductase [NAD(P)H] large subunit: nirB.

Further reactions
- Nitrite => Nitric oxide. Nitric oxide + H2O + Ferricytochrome c <=> Nitrite + Ferrocytochrome c + H+ (R00783, EC 1.7.2.1). Catalysed by nitrite reductase (NO-forming): nirK (W01_17710).
- Nitrite => Nitric oxide. Nitric oxide + H2O + Oxidized azurin <=> Nitrite + Reduced azurin + H+ (R00785, EC 1.7.2.1). Catalysed by nitrite reductase (NO-forming): nirK.
- Nitrate => Nitrite. Nitrate + Hydroquinone <=> Nitrite + Quinone + H2O (R09497, EC 1.7.5.1). Catalysed by nitrate reductase / nitrite oxidoreductase, alpha subunit: nxrA_1, nxrA_2, nxrA_3; nitrate reductase / nitrite oxidoreductase, beta subunit: nxrB_1, nxrB_2, nxrB_3.
